De Novo Triacylglycerol Biosynthesis TG(20:0/18:3(6Z,9Z,12Z)/24:0) (SMP0019228, PW020103)

Organism: Homo sapiens
Category: Metabolite Pathway / Metabolic

Description:
A triglyceride (TG, triacylglycerol, TAG, or triacylglyceride) is an ester derived from glycerol and three fatty acids. Triglycerides are the main constituents of body fat in humans and other animals, as well as vegetable fat. They are also present in the blood to enable the bidirectional transference of adipose fat and blood glucose from the liver, and are a major component of human skin oils. (Wikipedia) De novo biosynthesis of triglycerides is also known as the phosphatidic acid pathway, and it is mainly associated with the liver and adipose tissue. All membrane-localized enzymes are coloured dark green in the image. First, dihydroxyacetone phosphate (or glycerone phosphate) from glycolysis is used by the cytosolic enzyme glycerol-3-phosphate dehydrogenase [NAD(+)] to synthesize sn-glycerol 3-phosphate. Second, the mitochondrial outer membrane enzyme glycerol-3-phosphate acyltransferase esterifies an acyl-group to the sn-1 position of sn-glycerol 3-phosphate to form 1-acyl-sn-glycerol 3-phosphate (lysophosphatidic acid or LPA). The next three steps are localized to the endoplasmic reticulum membrane. The enzyme 1-acyl-sn-glycerol-3-phosphate acyltransferase converts LPA into phosphatidic acid (1,2-diacyl-sn-glycerol 3-phosphate) by esterifying an acyl-group to the sn-2 position of the glycerol backbone. Next, magnesium-dependent phosphatidate phosphatase catalyzes the conversion of phosphatidic acid into diacylglycerol. Last, the enzyme diacylglycerol O-acyltransferase synthesizes triacylglycerol from diacylglycerol and a fatty acyl-CoA.

Steps:
1. NADH + Dihydroxyacetone phosphate + Hydrogen Ion => NAD + Glycerol 3-phosphate; catalysed by Glycerol-3-phosphate dehydrogenase [NAD(+)], cytoplasmic (GPD1)
2. Eicosanoyl-CoA + Glycerol 3-phosphate => Coenzyme A + LPA(20:0/0:0); catalysed by Glycerol-3-phosphate acyltransferase 1, mitochondrial (GPAM)
3. LPA(20:0/0:0) + gamma-Linolenoyl-CoA => Coenzyme A + PA(20:0/18:3(6Z,9Z,12Z)); catalysed by 1-acyl-sn-glycerol-3-phosphate acyltransferase alpha (AGPAT1)
4. Water + PA(20:0/18:3(6Z,9Z,12Z)) => Phosphate + DG(20:0/18:3(6Z,9Z,12Z)/0:0); catalysed by Phosphatidate phosphatase LPIN1 (LPIN1)
5. Tetracosanoyl-CoA + DG(20:0/18:3(6Z,9Z,12Z)/0:0) => Coenzyme A + TG(20:0/18:3(6Z,9Z,12Z)/24:0); catalysed by Diacylglycerol O-acyltransferase 1 (DGAT1)

Linked pathways:
Glycolysis via Dihydroxyacetone phosphate

Proteins:
Glycerol-3-phosphate acyltransferase 1, mitochondrial (GPAM, Q9HCL2); Glycerol-3-phosphate dehydrogenase [NAD(+)], cytoplasmic (GPD1, P21695); 1-acyl-sn-glycerol-3-phosphate acyltransferase alpha (AGPAT1, Q99943); Diacylglycerol O-acyltransferase 1 (DGAT1, O75907); Phosphatidate phosphatase LPIN1 (LPIN1, Q14693)

Metabolites:
Coenzyme A; DG(20:0/18:3(6Z,9Z,12Z)/0:0); Dihydroxyacetone phosphate; Eicosanoyl-CoA; Glycerol 3-phosphate; Hydrogen Ion; LPA(20:0/0:0); NAD; NADH; PA(20:0/18:3(6Z,9Z,12Z)); Phosphate; TG(20:0/18:3(6Z,9Z,12Z)/24:0); Tetracosanoyl-CoA; Water; gamma-Linolenoyl-CoA

References:
PMID 18238778, PMID 21873652, PMID 16214399, PMID 8944226, PMID 24549054, PMID 7772607, PMID 14702039, PMID 17974005